Phylloquinone biosynthesis in an organism or community that the file does not name
Subsystem of Model Exported from COBRA Toolbox (emilpaulitz/PCM), a genome-scale metabolic model of an organism or community that the file does not name. It holds 13 reactions and 2 genes.

1. phylloquinone:oxidized-dithiothreitol oxidoreductase (R03511), EC 1.17.4.4
   Dithiothreitol + Vitamin K1 epoxide + 0.447846 prot_standard -> H2O, water + Oxidized dithiothreitol + Phylloquinone  (chloroplast)

2. 1,4-dihydroxy-2-naphthoyl-CoA hydrolase (R07262), EC 3.1.2.28
   H2O, water + 1,4-Dihydroxy-2-naphthoyl-CoA + 0.447846 prot_standard -> 4 H+, proton + 1,4-Dihydroxy-2-naphthoate + CoA  (chloroplast)

3. O-succinylbenzoate:CoA ligase (AMP-forming) (R04030), EC 6.2.1.26
   Adenosine 5-triphosphate + 3 H+, proton + 2-Succinylbenzoate + CoA + 6.56457 prot_Q8VYJ1 -> Adenosine 5-monophosphate + Diphosphate, Pyrophosphate + 2-Succinylbenzoyl-CoA  (chloroplast)
   Genes: At1g30520
   Note: Imported from aragem model, gpr from Uniprot

4. 4-(2-carboxyphenyl)-4-oxobutanoyl-CoA dehydratase (cyclizing) (R07263), EC 4.1.3.36
   2-Succinylbenzoyl-CoA + 0.447846 prot_standard -> H2O, water + 1,4-Dihydroxy-2-naphthoyl-CoA  (chloroplast)
   Note: Evidence and GPR from Uniprot or BRENDA

5. (reversible) (R12254_REV)
   2 H2O, water + 2 2-Carboxy-1,4-naphthoquinone + 0.447846 prot_standard -> O2, oxygen + 2 1,4-Dihydroxy-2-naphthoate  (chloroplast)
   Note: Modified to account for stoichiometry; Mechanism unknown

6. peptidyl-glutamate 4-carboxylase (2-methyl-3-phytyl-1,4-naphthoquinone-epoxidizing) (R05144), EC 4.1.1.90
   O2, oxygen + Phylloquinol + Gla protein precursor + CO2, carbon dioxide + 0.447846 prot_standard -> H2O, water + Vitamin K1 epoxide + Gla protein  (chloroplast)

7. recycling of Gla protein precursor; mechanism unknown; required for phylloquinone biosynthesis (glaProt_h)
   Gla protein + 0.447846 prot_standard -> Gla protein precursor + CO2, carbon dioxide  (chloroplast)

8. R12254
   O2, oxygen + 2 1,4-Dihydroxy-2-naphthoate + 0.447846 prot_standard -> 2 H2O, water + 2 2-Carboxy-1,4-naphthoquinone  (chloroplast)
   Note: Modified to account for stoichiometry; Mechanism unknown

9. 1,4-dihydroxy-2-naphthoyl-CoA hydrolase (reversible) (R07262_REV), EC 3.1.2.28
   4 H+, proton + 1,4-Dihydroxy-2-naphthoate + CoA + 0.447846 prot_standard -> H2O, water + 1,4-Dihydroxy-2-naphthoyl-CoA  (chloroplast)

10. 2-succinyl-5-enolpyruvyl-6-hydroxy-3-cyclohexene-1-carboxylate synthase (R08165), EC 2.2.1.9
   alpha-Ketoglutarate, 2-Oxoglutarate + 2 H+, proton + Isochorismate + 1056.57 prot_Q15KI9 -> 2-Succinyl-5-enolpyruvyl-6-hydroxy-3-cyclohexene-1-carboxylate + CO2, carbon dioxide  (chloroplast)
   Genes: At1g68890/At1g68900
   Note: Imported from aragem model, gpr from Uniprot

11. 2-succinyl-6-hydroxy-2,4-cyclohexadiene-1-carboxylate synthase (R08166), EC 4.2.99.20
   2-Succinyl-5-enolpyruvyl-6-hydroxy-3-cyclohexene-1-carboxylate + 0.316337 prot_Q15KI9 -> Pyruvate + H+, proton + (1R,6R)-6-Hydroxy-2-succinylcyclohexa-2,4-diene-1-carboxylate  (chloroplast)
   Genes: At1g68890/At1g68900
   Note: Imported from aragem model, gpr from Uniprot

12. dithiothreitol reductase; mechanism unknown; required forphylloquinone biosynthesis (red_dThThr_h)
   NADPH + H+, proton + Oxidized dithiothreitol + 0.447846 prot_standard -> NADP+ + Dithiothreitol  (chloroplast)

13. (1R,6R)-6-hydroxy-2-succinylcyclohexa-2,4-diene-1-carboxylate hydrolyase (2-succinylbenzoate-forming) (R04031), EC 4.2.1.113
   (1R,6R)-6-Hydroxy-2-succinylcyclohexa-2,4-diene-1-carboxylate + 0.433019 prot_Q15KI9 -> H2O, water + 2-Succinylbenzoate  (chloroplast)
   Genes: At1g68890/At1g68900
   Note: Imported from aragem model, gpr from Uniprot